One subsystem of ecModel (SysBioChalmers/EnzymeConstrained_humanModels), a genome-scale metabolic model of Homo sapiens: 126 reactions and 2 genes.

reaction | equation | compartment | EC | gene rule | PMID
HMR_3537 | cholesterol-ester pool => 0.0001 cholesterol-ester-10,13,16,19-docosa + 0.0001 cholesterol-ester-10,13,16-docosa + 0.0001 cholesterol-ester-10-hepta + 0.0001 cholesterol-ester-11,14,17-eico + 0.0001 cholesterol-ester-11,14-eicosa + 0.0001 cholesterol-ester-11-docose + 0.0001 cholesterol-ester-11-eico + 0.0001 cholesterol-ester-12,15,18,21-tetracosa + 0.0001 cholesterol-ester-13,16,19-doco + 0.0001 cholesterol-ester-13,16-docosa + 0.0001 cholesterol-ester-13-docose + 0.0001 cholesterol-ester-13-eicose + 0.0001 cholesterol-ester-13-octade + 0.0001 cholesterol-ester-15-tetra + 0.0041 cholesterol-ester-4,7,10,13,16,19-doco + 0.0001 cholesterol-ester-4,7,10,13,16-docosa + 0.0071 cholesterol-ester-5,8,11,14,17-eico + 0.0001 cholesterol-ester-5,8,11-eico + 0.0001 cholesterol-ester-5-tetra + 0.0001 cholesterol-ester-6,9,12,15,18,21-tetra + 0.0001 cholesterol-ester-6,9,12,15,18-tetraco + 0.0001 cholesterol-ester-6,9,12,15-octa + 0.0001 cholesterol-ester-6,9-octa + 0.0001 cholesterol-ester-7,10,13,16,19-docosa + 0.0001 cholesterol-ester-7,10,13,16-docosa + 0.0406 cholesterol-ester-7-hexa + 0.0001 cholesterol-ester-7-octade + 0.0001 cholesterol-ester-7-tetrade + 0.0001 cholesterol-ester-8,11,14,17-eico + 0.0001 cholesterol-ester-8,11-eico + 0.0001 cholesterol-ester-9,12,15,18,21-tetra + 0.0001 cholesterol-ester-9,12,15,18-tetraco + 0.0001 cholesterol-ester-9-eicose + 0.0001 cholesterol-ester-9-heptade + 0.0001 cholesterol-ester-9-octa + 0.0001 cholesterol-ester-9-tetrade + 0.0518 cholesterol-ester-arach + 0.0001 cholesterol-ester-cis-vac + 0.005 cholesterol-ester-dihomo-gamma + 0.0001 cholesterol-ester-docosa + 0.0001 cholesterol-ester-eico + 0.0001 cholesterol-ester-gamma-lin + 0.0001 cholesterol-ester-heneico + 0.0001 cholesterol-ester-hepta + 0.0001 cholesterol-ester-hexacosa + 0.0001 cholesterol-ester-hexecose + 0.0001 cholesterol-ester-laur + 0.5254 cholesterol-ester-lin + 0.0061 cholesterol-ester-linolen + 0.0081 cholesterol-ester-myrist + 0.0001 cholesterol-ester-nanode + 0.1958 cholesterol-ester-ol + 0.138 cholesterol-ester-palm + 0.0001 cholesterol-ester-palmn + 0.0001 cholesterol-ester-penta + 0.0132 cholesterol-ester-stea + 0.0001 cholesterol-ester-tetraco + 0.0001 cholesterol-ester-trico + 0.0001 cholesterol-ester-tridec | lysosome | - | - | -
(No1) | cholesterol-ester-4,7,10,13,16,19-doco [lysosome] + H2O [lysosome] + 6.7022e-07 prot_P38571 [extracellular] => cholesterol [lysosome] + DHA [lysosome] + H+ [lysosome] | several | - | LIPA | -
(No1) | cholesterol-ester-5,8,11,14,17-eico [lysosome] + H2O [lysosome] + 6.7022e-07 prot_P38571 [extracellular] => cholesterol [lysosome] + EPA [lysosome] + H+ [lysosome] | several | - | LIPA | -
(No1) | cholesterol-ester-7-hexa [lysosome] + H2O [lysosome] + 6.7022e-07 prot_P38571 [extracellular] => 7-palmitoleic acid [lysosome] + cholesterol [lysosome] + H+ [lysosome] | several | - | LIPA | -
(No1) | cholesterol-ester-arach [lysosome] + H2O [lysosome] + 6.7022e-07 prot_P38571 [extracellular] => arachidonate [lysosome] + cholesterol [lysosome] + H+ [lysosome] | several | - | LIPA | -
(No1) | cholesterol-ester-dihomo-gamma [lysosome] + H2O [lysosome] + 6.7022e-07 prot_P38571 [extracellular] => cholesterol [lysosome] + dihomo-gamma-linolenate [lysosome] + H+ [lysosome] | several | - | LIPA | -
(No1) | cholesterol-ester-lin [lysosome] + H2O [lysosome] + 6.7022e-07 prot_P38571 [extracellular] => cholesterol [lysosome] + H+ [lysosome] + linoleate [lysosome] | several | - | LIPA | -
(No1) | cholesterol-ester-linolen [lysosome] + H2O [lysosome] + 6.7022e-07 prot_P38571 [extracellular] => cholesterol [lysosome] + H+ [lysosome] + linolenate [lysosome] | several | - | LIPA | -
(No1) | cholesterol-ester-myrist [lysosome] + H2O [lysosome] + 6.7022e-07 prot_P38571 [extracellular] => cholesterol [lysosome] + H+ [lysosome] + myristic acid [lysosome] | several | - | LIPA | -
(No1) | cholesterol-ester-ol [lysosome] + H2O [lysosome] + 6.7022e-07 prot_P38571 [extracellular] => cholesterol [lysosome] + H+ [lysosome] + oleate [lysosome] | several | - | LIPA | -
(No1) | cholesterol-ester-palm [lysosome] + H2O [lysosome] + 6.7022e-07 prot_P38571 [extracellular] => cholesterol [lysosome] + H+ [lysosome] + palmitate [lysosome] | several | - | LIPA | -
(No1) | cholesterol-ester-stea [lysosome] + H2O [lysosome] + 6.7022e-07 prot_P38571 [extracellular] => cholesterol [lysosome] + H+ [lysosome] + stearate [lysosome] | several | - | LIPA | -
(No1) | cholesterol [endoplasmic reticulum] + lauroyl-CoA [endoplasmic reticulum] + 2.69e-08 prot_P35610 [extracellular] => cholesterol-ester-laur [endoplasmic reticulum] + CoA [endoplasmic reticulum] | several | - | SOAT1 | -
(No1) | cholesterol-ester-laur [endoplasmic reticulum] + H2O [endoplasmic reticulum] + 6.7022e-07 prot_P38571 [extracellular] => cholesterol [endoplasmic reticulum] + H+ [endoplasmic reticulum] + lauric acid [endoplasmic reticulum] | several | - | LIPA | -
(No1) | cholesterol [endoplasmic reticulum] + tridecanoyl-CoA [endoplasmic reticulum] + 2.69e-08 prot_P35610 [extracellular] => cholesterol-ester-tridec [endoplasmic reticulum] + CoA [endoplasmic reticulum] | several | - | SOAT1 | -
(No1) | cholesterol-ester-tridec [endoplasmic reticulum] + H2O [endoplasmic reticulum] + 6.7022e-07 prot_P38571 [extracellular] => cholesterol [endoplasmic reticulum] + H+ [endoplasmic reticulum] + tridecylic acid [endoplasmic reticulum] | several | - | LIPA | -
(No1) | cholesterol [endoplasmic reticulum] + myristoyl-CoA [endoplasmic reticulum] + 2.69e-08 prot_P35610 [extracellular] => cholesterol-ester-myrist [endoplasmic reticulum] + CoA [endoplasmic reticulum] | several | - | SOAT1 | -
(No1) | cholesterol-ester-myrist [endoplasmic reticulum] + H2O [endoplasmic reticulum] + 6.7022e-07 prot_P38571 [extracellular] => cholesterol [endoplasmic reticulum] + H+ [endoplasmic reticulum] + myristic acid [endoplasmic reticulum] | several | - | LIPA | -
(No1) | (9E)-tetradecenoyl-CoA [endoplasmic reticulum] + cholesterol [endoplasmic reticulum] + 2.69e-08 prot_P35610 [extracellular] => cholesterol-ester-9-tetrade [endoplasmic reticulum] + CoA [endoplasmic reticulum] | several | - | SOAT1 | -
(No1) | cholesterol-ester-9-tetrade [endoplasmic reticulum] + H2O [endoplasmic reticulum] + 6.7022e-07 prot_P38571 [extracellular] => (9E)-tetradecenoic acid [endoplasmic reticulum] + cholesterol [endoplasmic reticulum] + H+ [endoplasmic reticulum] | several | - | LIPA | -
(No1) | (7Z)-tetradecenoyl-CoA [endoplasmic reticulum] + cholesterol [endoplasmic reticulum] + 2.69e-08 prot_P35610 [extracellular] => cholesterol-ester-7-tetrade [endoplasmic reticulum] + CoA [endoplasmic reticulum] | several | - | SOAT1 | -
(No1) | cholesterol-ester-7-tetrade [endoplasmic reticulum] + H2O [endoplasmic reticulum] + 6.7022e-07 prot_P38571 [extracellular] => (7Z)-tetradecenoic acid [endoplasmic reticulum] + cholesterol [endoplasmic reticulum] + H+ [endoplasmic reticulum] | several | - | LIPA | -
(No1) | 5-tetradecenoyl-CoA [endoplasmic reticulum] + cholesterol [endoplasmic reticulum] + 2.69e-08 prot_P35610 [extracellular] => cholesterol-ester-5-tetra [endoplasmic reticulum] + CoA [endoplasmic reticulum] | several | - | SOAT1 | -
(No1) | cholesterol-ester-5-tetra [endoplasmic reticulum] + H2O [endoplasmic reticulum] + 6.7022e-07 prot_P38571 [extracellular] => cholesterol [endoplasmic reticulum] + H+ [endoplasmic reticulum] + physeteric acid [endoplasmic reticulum] | several | - | LIPA | -
(No1) | cholesterol [endoplasmic reticulum] + pentadecanoyl-CoA [endoplasmic reticulum] + 2.69e-08 prot_P35610 [extracellular] => cholesterol-ester-penta [endoplasmic reticulum] + CoA [endoplasmic reticulum] | several | - | SOAT1 | -
(No1) | cholesterol-ester-penta [endoplasmic reticulum] + H2O [endoplasmic reticulum] + 6.7022e-07 prot_P38571 [extracellular] => cholesterol [endoplasmic reticulum] + H+ [endoplasmic reticulum] + pentadecylic acid [endoplasmic reticulum] | several | - | LIPA | -
(No1) | cholesterol [endoplasmic reticulum] + palmitoyl-CoA [endoplasmic reticulum] + 2.69e-08 prot_P35610 [extracellular] => cholesterol-ester-palm [endoplasmic reticulum] + CoA [endoplasmic reticulum] | several | - | SOAT1 | -
(No1) | cholesterol-ester-palm [endoplasmic reticulum] + H2O [endoplasmic reticulum] + 6.7022e-07 prot_P38571 [extracellular] => cholesterol [endoplasmic reticulum] + H+ [endoplasmic reticulum] + palmitate [endoplasmic reticulum] | several | - | LIPA | -
(No1) | 7-hexadecenoyl-CoA [endoplasmic reticulum] + cholesterol [endoplasmic reticulum] + 2.69e-08 prot_P35610 [extracellular] => cholesterol-ester-7-hexa [endoplasmic reticulum] + CoA [endoplasmic reticulum] | several | - | SOAT1 | -
(No1) | cholesterol-ester-7-hexa [endoplasmic reticulum] + H2O [endoplasmic reticulum] + 6.7022e-07 prot_P38571 [extracellular] => 7-palmitoleic acid [endoplasmic reticulum] + cholesterol [endoplasmic reticulum] + H+ [endoplasmic reticulum] | several | - | LIPA | -
(No1) | cholesterol [endoplasmic reticulum] + palmitoleoyl-CoA [endoplasmic reticulum] + 2.69e-08 prot_P35610 [extracellular] => cholesterol-ester-palmn [endoplasmic reticulum] + CoA [endoplasmic reticulum] | several | - | SOAT1 | -
(No1) | cholesterol-ester-palmn [endoplasmic reticulum] + H2O [endoplasmic reticulum] + 6.7022e-07 prot_P38571 [extracellular] => cholesterol [endoplasmic reticulum] + palmitolate [endoplasmic reticulum] | several | - | LIPA | -
(No1) | cholesterol [endoplasmic reticulum] + heptadecanoyl-CoA [endoplasmic reticulum] + 2.69e-08 prot_P35610 [extracellular] => cholesterol-ester-hepta [endoplasmic reticulum] + CoA [endoplasmic reticulum] | several | - | SOAT1 | -
(No1) | cholesterol-ester-hepta [endoplasmic reticulum] + H2O [endoplasmic reticulum] + 6.7022e-07 prot_P38571 [extracellular] => cholesterol [endoplasmic reticulum] + H+ [endoplasmic reticulum] + margaric acid [endoplasmic reticulum] | several | - | LIPA | -
(No1) | (10Z)-heptadecenoyl-CoA [endoplasmic reticulum] + cholesterol [endoplasmic reticulum] + 2.69e-08 prot_P35610 [extracellular] => cholesterol-ester-10-hepta [endoplasmic reticulum] + CoA [endoplasmic reticulum] | several | - | SOAT1 | -
(No1) | cholesterol-ester-10-hepta [endoplasmic reticulum] + H2O [endoplasmic reticulum] + 6.7022e-07 prot_P38571 [extracellular] => (10Z)-heptadecenoic acid [endoplasmic reticulum] + cholesterol [endoplasmic reticulum] + H+ [endoplasmic reticulum] | several | - | LIPA | -
(No1) | 9-heptadecenoyl-CoA [endoplasmic reticulum] + cholesterol [endoplasmic reticulum] + 2.69e-08 prot_P35610 [extracellular] => cholesterol-ester-9-heptade [endoplasmic reticulum] + CoA [endoplasmic reticulum] | several | - | SOAT1 | -
(No1) | cholesterol-ester-9-heptade [endoplasmic reticulum] + H2O [endoplasmic reticulum] + 6.7022e-07 prot_P38571 [extracellular] => 9-heptadecylenic acid [endoplasmic reticulum] + cholesterol [endoplasmic reticulum] + H+ [endoplasmic reticulum] | several | - | LIPA | -
(No1) | cholesterol [endoplasmic reticulum] + stearoyl-CoA [endoplasmic reticulum] + 2.69e-08 prot_P35610 [extracellular] => cholesterol-ester-stea [endoplasmic reticulum] + CoA [endoplasmic reticulum] | several | - | SOAT1 | -
(No1) | cholesterol-ester-stea [endoplasmic reticulum] + H2O [endoplasmic reticulum] + 6.7022e-07 prot_P38571 [extracellular] => cholesterol [endoplasmic reticulum] + H+ [endoplasmic reticulum] + stearate [endoplasmic reticulum] | several | - | LIPA | -
(No1) | (13Z)-octadecenoyl-CoA [endoplasmic reticulum] + cholesterol [endoplasmic reticulum] + 2.69e-08 prot_P35610 [extracellular] => cholesterol-ester-13-octade [endoplasmic reticulum] + CoA [endoplasmic reticulum] | several | - | SOAT1 | -
(No1) | cholesterol-ester-13-octade [endoplasmic reticulum] + H2O [endoplasmic reticulum] + 6.7022e-07 prot_P38571 [extracellular] => (13Z)-octadecenoic acid [endoplasmic reticulum] + cholesterol [endoplasmic reticulum] + H+ [endoplasmic reticulum] | several | - | LIPA | -
(No1) | cholesterol [endoplasmic reticulum] + cis-vaccenoyl-CoA [endoplasmic reticulum] + 2.69e-08 prot_P35610 [extracellular] => cholesterol-ester-cis-vac [endoplasmic reticulum] + CoA [endoplasmic reticulum] | several | - | SOAT1 | -
(No1) | cholesterol-ester-cis-vac [endoplasmic reticulum] + H2O [endoplasmic reticulum] + 6.7022e-07 prot_P38571 [extracellular] => cholesterol [endoplasmic reticulum] + cis-vaccenic acid [endoplasmic reticulum] + H+ [endoplasmic reticulum] | several | - | LIPA | -
(No1) | cholesterol [endoplasmic reticulum] + oleoyl-CoA [endoplasmic reticulum] + 2.69e-08 prot_P35610 [extracellular] => cholesterol-ester-ol [endoplasmic reticulum] + CoA [endoplasmic reticulum] | several | - | SOAT1 | -
(No1) | cholesterol-ester-ol [endoplasmic reticulum] + H2O [endoplasmic reticulum] + 6.7022e-07 prot_P38571 [extracellular] => cholesterol [endoplasmic reticulum] + H+ [endoplasmic reticulum] + oleate [endoplasmic reticulum] | several | - | LIPA | -
(No1) | (9E)-octadecenoyl-CoA [endoplasmic reticulum] + cholesterol [endoplasmic reticulum] + 2.69e-08 prot_P35610 [extracellular] => cholesterol-ester-9-octa [endoplasmic reticulum] + CoA [endoplasmic reticulum] | several | - | SOAT1 | -
(No1) | cholesterol-ester-9-octa [endoplasmic reticulum] + H2O [endoplasmic reticulum] + 6.7022e-07 prot_P38571 [extracellular] => cholesterol [endoplasmic reticulum] + elaidate [endoplasmic reticulum] + H+ [endoplasmic reticulum] | several | - | LIPA | -
(No1) | (7Z)-octadecenoyl-CoA [endoplasmic reticulum] + cholesterol [endoplasmic reticulum] + 2.69e-08 prot_P35610 [extracellular] => cholesterol-ester-7-octade [endoplasmic reticulum] + CoA [endoplasmic reticulum] | several | - | SOAT1 | -
(No1) | (6Z,9Z)-octadecadienoyl-CoA [endoplasmic reticulum] + cholesterol [endoplasmic reticulum] + 2.69e-08 prot_P35610 [extracellular] => cholesterol-ester-6,9-octa [endoplasmic reticulum] + CoA [endoplasmic reticulum] | several | - | SOAT1 | -
(No1) | cholesterol-ester-6,9-octa [endoplasmic reticulum] + H2O [endoplasmic reticulum] + 6.7022e-07 prot_P38571 [extracellular] => (6Z,9Z)-octadecadienoic acid [endoplasmic reticulum] + cholesterol [endoplasmic reticulum] + H+ [endoplasmic reticulum] | several | - | LIPA | -
(No1) | cholesterol [endoplasmic reticulum] + nonadecanoyl-CoA [endoplasmic reticulum] + 2.69e-08 prot_P35610 [extracellular] => cholesterol-ester-nanode [endoplasmic reticulum] + CoA [endoplasmic reticulum] | several | - | SOAT1 | -
(No1) | cholesterol-ester-nanode [endoplasmic reticulum] + H2O [endoplasmic reticulum] + 6.7022e-07 prot_P38571 [extracellular] => cholesterol [endoplasmic reticulum] + H+ [endoplasmic reticulum] + nonadecylic acid [endoplasmic reticulum] | several | - | LIPA | -
(No1) | cholesterol [endoplasmic reticulum] + eicosanoyl-CoA [endoplasmic reticulum] + 2.69e-08 prot_P35610 [extracellular] => cholesterol-ester-eico [endoplasmic reticulum] + CoA [endoplasmic reticulum] | several | - | SOAT1 | -
(No1) | cholesterol-ester-eico [endoplasmic reticulum] + H2O [endoplasmic reticulum] + 6.7022e-07 prot_P38571 [extracellular] => cholesterol [endoplasmic reticulum] + eicosanoate [endoplasmic reticulum] + H+ [endoplasmic reticulum] | several | - | LIPA | -
(No1) | (13Z)-eicosenoyl-CoA [endoplasmic reticulum] + cholesterol [endoplasmic reticulum] + 2.69e-08 prot_P35610 [extracellular] => cholesterol-ester-13-eicose [endoplasmic reticulum] + CoA [endoplasmic reticulum] | several | - | SOAT1 | -
(No1) | cholesterol-ester-13-eicose [endoplasmic reticulum] + H2O [endoplasmic reticulum] + 6.7022e-07 prot_P38571 [extracellular] => (13Z)-eicosenoic acid [endoplasmic reticulum] + cholesterol [endoplasmic reticulum] + H+ [endoplasmic reticulum] | several | - | LIPA | -
(No1) | (11Z)-eicosenoyl-CoA [endoplasmic reticulum] + cholesterol [endoplasmic reticulum] + 2.69e-08 prot_P35610 [extracellular] => cholesterol-ester-11-eico [endoplasmic reticulum] + CoA [endoplasmic reticulum] | several | - | SOAT1 | -
(No1) | cholesterol-ester-11-eico [endoplasmic reticulum] + H2O [endoplasmic reticulum] + 6.7022e-07 prot_P38571 [extracellular] => cholesterol [endoplasmic reticulum] + cis-gondoic acid [endoplasmic reticulum] | several | - | LIPA | -
(No1) | 9-eicosenoyl-CoA [endoplasmic reticulum] + cholesterol [endoplasmic reticulum] + 2.69e-08 prot_P35610 [extracellular] => cholesterol-ester-9-eicose [endoplasmic reticulum] + CoA [endoplasmic reticulum] | several | - | SOAT1 | -
(No1) | cholesterol-ester-9-eicose [endoplasmic reticulum] + H2O [endoplasmic reticulum] + 6.7022e-07 prot_P38571 [extracellular] => 9-eicosenoic acid [endoplasmic reticulum] + cholesterol [endoplasmic reticulum] + H+ [endoplasmic reticulum] | several | - | LIPA | -
(No1) | (8Z,11Z)-eicosadienoyl-CoA [endoplasmic reticulum] + cholesterol [endoplasmic reticulum] + 2.69e-08 prot_P35610 [extracellular] => cholesterol-ester-8,11-eico [endoplasmic reticulum] + CoA [endoplasmic reticulum] | several | - | SOAT1 | -
(No1) | cholesterol-ester-8,11-eico [endoplasmic reticulum] + H2O [endoplasmic reticulum] + 6.7022e-07 prot_P38571 [extracellular] => 8,11-eicosadienoic acid [endoplasmic reticulum] + cholesterol [endoplasmic reticulum] + H+ [endoplasmic reticulum] | several | - | LIPA | -
(No1) | (5Z,8Z,11Z)-eicosatrienoyl-CoA [endoplasmic reticulum] + cholesterol [endoplasmic reticulum] + 2.69e-08 prot_P35610 [extracellular] => cholesterol-ester-5,8,11-eico [endoplasmic reticulum] + CoA [endoplasmic reticulum] | several | - | SOAT1 | -
(No1) | cholesterol-ester-5,8,11-eico [endoplasmic reticulum] + H2O [endoplasmic reticulum] + 6.7022e-07 prot_P38571 [extracellular] => cholesterol [endoplasmic reticulum] + mead acid [endoplasmic reticulum] | several | - | LIPA | -
(No1) | cholesterol [endoplasmic reticulum] + heneicosanoyl-CoA [endoplasmic reticulum] + 2.69e-08 prot_P35610 [extracellular] => cholesterol-ester-heneico [endoplasmic reticulum] + CoA [endoplasmic reticulum] | several | - | SOAT1 | -
(No1) | cholesterol-ester-heneico [endoplasmic reticulum] + H2O [endoplasmic reticulum] + 6.7022e-07 prot_P38571 [extracellular] => cholesterol [endoplasmic reticulum] + H+ [endoplasmic reticulum] + henicosanoic acid [endoplasmic reticulum] | several | - | LIPA | -
(No1) | cholesterol [endoplasmic reticulum] + docosanoyl-CoA [endoplasmic reticulum] + 2.69e-08 prot_P35610 [extracellular] => cholesterol-ester-docosa [endoplasmic reticulum] + CoA [endoplasmic reticulum] | several | - | SOAT1 | -
(No1) | cholesterol-ester-docosa [endoplasmic reticulum] + H2O [endoplasmic reticulum] + 6.7022e-07 prot_P38571 [extracellular] => behenic acid [endoplasmic reticulum] + cholesterol [endoplasmic reticulum] + H+ [endoplasmic reticulum] | several | - | LIPA | -
(No1) | (13Z)-docosenoyl-CoA [endoplasmic reticulum] + cholesterol [endoplasmic reticulum] + 2.69e-08 prot_P35610 [extracellular] => cholesterol-ester-13-docose [endoplasmic reticulum] + CoA [endoplasmic reticulum] | several | - | SOAT1 | -
(No1) | cholesterol-ester-13-docose [endoplasmic reticulum] + H2O [endoplasmic reticulum] + 6.7022e-07 prot_P38571 [extracellular] => cholesterol [endoplasmic reticulum] + cis-erucic acid [endoplasmic reticulum] + H+ [endoplasmic reticulum] | several | - | LIPA | -
(No1) | (11Z)-docosenoyl-CoA [endoplasmic reticulum] + cholesterol [endoplasmic reticulum] + 2.69e-08 prot_P35610 [extracellular] => cholesterol-ester-11-docose [endoplasmic reticulum] + CoA [endoplasmic reticulum] | several | - | SOAT1 | -
(No1) | cholesterol-ester-11-docose [endoplasmic reticulum] + H2O [endoplasmic reticulum] + 6.7022e-07 prot_P38571 [extracellular] => cholesterol [endoplasmic reticulum] + cis-cetoleic acid [endoplasmic reticulum] + H+ [endoplasmic reticulum] | several | - | LIPA | -
(No1) | cholesterol [endoplasmic reticulum] + tricosanoyl-CoA [endoplasmic reticulum] + 2.69e-08 prot_P35610 [extracellular] => cholesterol-ester-trico [endoplasmic reticulum] + CoA [endoplasmic reticulum] | several | - | SOAT1 | -
(No1) | cholesterol-ester-trico [endoplasmic reticulum] + H2O [endoplasmic reticulum] + 6.7022e-07 prot_P38571 [extracellular] => cholesterol [endoplasmic reticulum] + H+ [endoplasmic reticulum] + tricosanoic acid [endoplasmic reticulum] | several | - | LIPA | -
(No1) | cholesterol [endoplasmic reticulum] + tetracosanoyl-CoA [endoplasmic reticulum] + 2.69e-08 prot_P35610 [extracellular] => cholesterol-ester-tetraco [endoplasmic reticulum] + CoA [endoplasmic reticulum] | several | - | SOAT1 | -
(No1) | cholesterol-ester-tetraco [endoplasmic reticulum] + H2O [endoplasmic reticulum] + 6.7022e-07 prot_P38571 [extracellular] => cholesterol [endoplasmic reticulum] + H+ [endoplasmic reticulum] + lignocerate [endoplasmic reticulum] | several | - | LIPA | -
(No1) | (15Z)-tetracosenoyl-CoA [endoplasmic reticulum] + cholesterol [endoplasmic reticulum] + 2.69e-08 prot_P35610 [extracellular] => cholesterol-ester-15-tetra [endoplasmic reticulum] + CoA [endoplasmic reticulum] | several | - | SOAT1 | -
(No1) | cholesterol-ester-15-tetra [endoplasmic reticulum] + H2O [endoplasmic reticulum] + 6.7022e-07 prot_P38571 [extracellular] => cholesterol [endoplasmic reticulum] + H+ [endoplasmic reticulum] + nervonic acid [endoplasmic reticulum] | several | - | LIPA | -
(No1) | cholesterol [endoplasmic reticulum] + hexacosanoyl-CoA [endoplasmic reticulum] + 2.69e-08 prot_P35610 [extracellular] => cholesterol-ester-hexacosa [endoplasmic reticulum] + CoA [endoplasmic reticulum] | several | - | SOAT1 | -
(No1) | cholesterol-ester-hexacosa [endoplasmic reticulum] + H2O [endoplasmic reticulum] + 6.7022e-07 prot_P38571 [extracellular] => cerotic acid [endoplasmic reticulum] + cholesterol [endoplasmic reticulum] + H+ [endoplasmic reticulum] | several | - | LIPA | -
(No1) | cholesterol [endoplasmic reticulum] + hexacosenoyl-CoA [endoplasmic reticulum] + 2.69e-08 prot_P35610 [extracellular] => cholesterol-ester-hexecose [endoplasmic reticulum] + CoA [endoplasmic reticulum] | several | - | SOAT1 | -
(No1) | cholesterol-ester-hexecose [endoplasmic reticulum] + H2O [endoplasmic reticulum] + 6.7022e-07 prot_P38571 [extracellular] => cholesterol [endoplasmic reticulum] + H+ [endoplasmic reticulum] + ximenic acid [endoplasmic reticulum] | several | - | LIPA | -
(No1) | cholesterol [endoplasmic reticulum] + linolenoyl-CoA [endoplasmic reticulum] + 2.69e-08 prot_P35610 [extracellular] => cholesterol-ester-linolen [endoplasmic reticulum] + CoA [endoplasmic reticulum] | several | - | SOAT1 | -
(No1) | cholesterol-ester-linolen [endoplasmic reticulum] + H2O [endoplasmic reticulum] + 6.7022e-07 prot_P38571 [extracellular] => cholesterol [endoplasmic reticulum] + H+ [endoplasmic reticulum] + linolenate [endoplasmic reticulum] | several | - | LIPA | -
(No1) | (6Z,9Z,12Z,15Z)-octadecatetraenoyl-CoA [endoplasmic reticulum] + cholesterol [endoplasmic reticulum] + 2.69e-08 prot_P35610 [extracellular] => cholesterol-ester-6,9,12,15-octa [endoplasmic reticulum] + CoA [endoplasmic reticulum] | several | - | SOAT1 | -
(No1) | cholesterol-ester-6,9,12,15-octa [endoplasmic reticulum] + H2O [endoplasmic reticulum] + 6.7022e-07 prot_P38571 [extracellular] => cholesterol [endoplasmic reticulum] + H+ [endoplasmic reticulum] + stearidonic acid [endoplasmic reticulum] | several | - | LIPA | -
(No1) | (8Z,11Z,14Z,17Z)-eicosatetraenoyl-CoA [endoplasmic reticulum] + cholesterol [endoplasmic reticulum] + 2.69e-08 prot_P35610 [extracellular] => cholesterol-ester-8,11,14,17-eico [endoplasmic reticulum] + CoA [endoplasmic reticulum] | several | - | SOAT1 | -
(No1) | cholesterol-ester-8,11,14,17-eico [endoplasmic reticulum] + H2O [endoplasmic reticulum] + 6.7022e-07 prot_P38571 [extracellular] => cholesterol [endoplasmic reticulum] + H+ [endoplasmic reticulum] + omega-3-arachidonic acid [endoplasmic reticulum] | several | - | LIPA | -
(No1) | (5Z,8Z,11Z,14Z,17Z)-eicosapentaenoyl-CoA [endoplasmic reticulum] + cholesterol [endoplasmic reticulum] + 2.69e-08 prot_P35610 [extracellular] => cholesterol-ester-5,8,11,14,17-eico [endoplasmic reticulum] + CoA [endoplasmic reticulum] | several | - | SOAT1 | -
(No1) | cholesterol-ester-5,8,11,14,17-eico [endoplasmic reticulum] + H2O [endoplasmic reticulum] + 6.7022e-07 prot_P38571 [extracellular] => cholesterol [endoplasmic reticulum] + EPA [endoplasmic reticulum] + H+ [endoplasmic reticulum] | several | - | LIPA | -
(No1) | (7Z,10Z,13Z,16Z,19Z)-docosapentaenoyl-CoA [endoplasmic reticulum] + cholesterol [endoplasmic reticulum] + 2.69e-08 prot_P35610 [extracellular] => cholesterol-ester-7,10,13,16,19-docosa [endoplasmic reticulum] + CoA [endoplasmic reticulum] | several | - | SOAT1 | -
(No1) | cholesterol-ester-7,10,13,16,19-docosa [endoplasmic reticulum] + H2O [endoplasmic reticulum] + 6.7022e-07 prot_P38571 [extracellular] => cholesterol [endoplasmic reticulum] + DPA [endoplasmic reticulum] + H+ [endoplasmic reticulum] | several | - | LIPA | -
(No1) | (9Z,12Z,15Z,18Z,21Z)-tetracosapentaenoyl-CoA [endoplasmic reticulum] + cholesterol [endoplasmic reticulum] + 2.69e-08 prot_P35610 [extracellular] => cholesterol-ester-9,12,15,18,21-tetra [endoplasmic reticulum] + CoA [endoplasmic reticulum] | several | - | SOAT1 | -
(No1) | cholesterol-ester-9,12,15,18,21-tetra [endoplasmic reticulum] + H2O [endoplasmic reticulum] + 6.7022e-07 prot_P38571 [extracellular] => (9Z,12Z,15Z,18Z,21Z)-TPA [endoplasmic reticulum] + cholesterol [endoplasmic reticulum] + H+ [endoplasmic reticulum] | several | - | LIPA | -
(No1) | (6Z,9Z,12Z,15Z,18Z,21Z)-tetracosahexaenoyl-CoA [endoplasmic reticulum] + cholesterol [endoplasmic reticulum] + 2.69e-08 prot_P35610 [extracellular] => cholesterol-ester-6,9,12,15,18,21-tetra [endoplasmic reticulum] + CoA [endoplasmic reticulum] | several | - | SOAT1 | -
(No1) | cholesterol-ester-6,9,12,15,18,21-tetra [endoplasmic reticulum] + H2O [endoplasmic reticulum] + 6.7022e-07 prot_P38571 [extracellular] => (6Z,9Z,12Z,15Z,18Z,21Z)-THA [endoplasmic reticulum] + cholesterol [endoplasmic reticulum] + H+ [endoplasmic reticulum] | several | - | LIPA | -
(No1) | (4Z,7Z,10Z,13Z,16Z,19Z)-docosahexaenoyl-CoA [endoplasmic reticulum] + cholesterol [endoplasmic reticulum] + 2.69e-08 prot_P35610 [extracellular] => cholesterol-ester-4,7,10,13,16,19-doco [endoplasmic reticulum] + CoA [endoplasmic reticulum] | several | - | SOAT1 | -
(No1) | cholesterol-ester-4,7,10,13,16,19-doco [endoplasmic reticulum] + H2O [endoplasmic reticulum] + 6.7022e-07 prot_P38571 [extracellular] => cholesterol [endoplasmic reticulum] + DHA [endoplasmic reticulum] + H+ [endoplasmic reticulum] | several | - | LIPA | -
(No1) | (11Z,14Z,17Z)-eicosatrienoyl-CoA [endoplasmic reticulum] + cholesterol [endoplasmic reticulum] + 2.69e-08 prot_P35610 [extracellular] => cholesterol-ester-11,14,17-eico [endoplasmic reticulum] + CoA [endoplasmic reticulum] | several | - | SOAT1 | -
(No1) | cholesterol-ester-11,14,17-eico [endoplasmic reticulum] + H2O [endoplasmic reticulum] + 6.7022e-07 prot_P38571 [extracellular] => (11Z,14Z,17Z)-eicosatrienoic acid [endoplasmic reticulum] + cholesterol [endoplasmic reticulum] + H+ [endoplasmic reticulum] | several | - | LIPA | -
(No1) | 13,16,19-docosatrienoyl-CoA [endoplasmic reticulum] + cholesterol [endoplasmic reticulum] + 2.69e-08 prot_P35610 [extracellular] => cholesterol-ester-13,16,19-doco [endoplasmic reticulum] + CoA [endoplasmic reticulum] | several | - | SOAT1 | -
(No1) | cholesterol-ester-13,16,19-doco [endoplasmic reticulum] + H2O [endoplasmic reticulum] + 6.7022e-07 prot_P38571 [extracellular] => 13,16,19-docosatrienoic acid [endoplasmic reticulum] + cholesterol [endoplasmic reticulum] + H+ [endoplasmic reticulum] | several | - | LIPA | -
(No1) | 10,13,16,19-docosatetraenoyl-CoA [endoplasmic reticulum] + cholesterol [endoplasmic reticulum] + 2.69e-08 prot_P35610 [extracellular] => cholesterol-ester-10,13,16,19-docosa [endoplasmic reticulum] + CoA [endoplasmic reticulum] | several | - | SOAT1 | -
(No1) | 12,15,18,21-tetracosatetraenoyl-CoA [endoplasmic reticulum] + cholesterol [endoplasmic reticulum] + 2.69e-08 prot_P35610 [extracellular] => cholesterol-ester-12,15,18,21-tetracosa [endoplasmic reticulum] + CoA [endoplasmic reticulum] | several | - | SOAT1 | -
(No1) | cholesterol [endoplasmic reticulum] + linoleoyl-CoA [endoplasmic reticulum] + 2.69e-08 prot_P35610 [extracellular] => cholesterol-ester-lin [endoplasmic reticulum] + CoA [endoplasmic reticulum] | several | - | SOAT1 | -
(No1) | cholesterol-ester-lin [endoplasmic reticulum] + H2O [endoplasmic reticulum] + 6.7022e-07 prot_P38571 [extracellular] => cholesterol [endoplasmic reticulum] + H+ [endoplasmic reticulum] + linoleate [endoplasmic reticulum] | several | - | LIPA | -
(No1) | cholesterol [endoplasmic reticulum] + gamma-linolenoyl-CoA [endoplasmic reticulum] + 2.69e-08 prot_P35610 [extracellular] => cholesterol-ester-gamma-lin [endoplasmic reticulum] + CoA [endoplasmic reticulum] | several | - | SOAT1 | -
(No1) | cholesterol-ester-gamma-lin [endoplasmic reticulum] + H2O [endoplasmic reticulum] + 6.7022e-07 prot_P38571 [extracellular] => cholesterol [endoplasmic reticulum] + gamma-linolenate [endoplasmic reticulum] + H+ [endoplasmic reticulum] | several | - | LIPA | -
(No1) | cholesterol [endoplasmic reticulum] + dihomo-gamma-linolenoyl-CoA [endoplasmic reticulum] + 2.69e-08 prot_P35610 [extracellular] => cholesterol-ester-dihomo-gamma [endoplasmic reticulum] + CoA [endoplasmic reticulum] | several | - | SOAT1 | -
(No1) | cholesterol-ester-dihomo-gamma [endoplasmic reticulum] + H2O [endoplasmic reticulum] + 6.7022e-07 prot_P38571 [extracellular] => cholesterol [endoplasmic reticulum] + dihomo-gamma-linolenate [endoplasmic reticulum] + H+ [endoplasmic reticulum] | several | - | LIPA | -
(No1) | arachidonyl-CoA [endoplasmic reticulum] + cholesterol [endoplasmic reticulum] + 2.69e-08 prot_P35610 [extracellular] => cholesterol-ester-arach [endoplasmic reticulum] + CoA [endoplasmic reticulum] | several | - | SOAT1 | -
(No1) | cholesterol-ester-arach [endoplasmic reticulum] + H2O [endoplasmic reticulum] + 6.7022e-07 prot_P38571 [extracellular] => arachidonate [endoplasmic reticulum] + cholesterol [endoplasmic reticulum] + H+ [endoplasmic reticulum] | several | - | LIPA | -
(No1) | (7Z,10Z,13Z,16Z)-docosatetraenoyl-CoA [endoplasmic reticulum] + cholesterol [endoplasmic reticulum] + 2.69e-08 prot_P35610 [extracellular] => cholesterol-ester-7,10,13,16-docosa [endoplasmic reticulum] + CoA [endoplasmic reticulum] | several | - | SOAT1 | -
(No1) | cholesterol-ester-7,10,13,16-docosa [endoplasmic reticulum] + H2O [endoplasmic reticulum] + 6.7022e-07 prot_P38571 [extracellular] => adrenic acid [endoplasmic reticulum] + cholesterol [endoplasmic reticulum] + H+ [endoplasmic reticulum] | several | - | LIPA | -
(No1) | (9Z,12Z,15Z,18Z)-tetracosatetraenoyl-CoA [endoplasmic reticulum] + cholesterol [endoplasmic reticulum] + 2.69e-08 prot_P35610 [extracellular] => cholesterol-ester-9,12,15,18-tetraco [endoplasmic reticulum] + CoA [endoplasmic reticulum] | several | - | SOAT1 | -
(No1) | cholesterol-ester-9,12,15,18-tetraco [endoplasmic reticulum] + H2O [endoplasmic reticulum] + 6.7022e-07 prot_P38571 [extracellular] => (9Z,12Z,15Z,18Z)-TTA [endoplasmic reticulum] + cholesterol [endoplasmic reticulum] + H+ [endoplasmic reticulum] | several | - | LIPA | -
(No1) | (6Z,9Z,12Z,15Z,18Z)-tetracosapentaenoyl-CoA [endoplasmic reticulum] + cholesterol [endoplasmic reticulum] + 2.69e-08 prot_P35610 [extracellular] => cholesterol-ester-6,9,12,15,18-tetraco [endoplasmic reticulum] + CoA [endoplasmic reticulum] | several | - | SOAT1 | -
(No1) | cholesterol-ester-6,9,12,15,18-tetraco [endoplasmic reticulum] + H2O [endoplasmic reticulum] + 6.7022e-07 prot_P38571 [extracellular] => (6Z,9Z,12Z,15Z,18Z)-TPA [endoplasmic reticulum] + cholesterol [endoplasmic reticulum] + H+ [endoplasmic reticulum] | several | - | LIPA | -
(No1) | (4Z,7Z,10Z,13Z,16Z)-docosapentaenoyl-CoA [endoplasmic reticulum] + cholesterol [endoplasmic reticulum] + 2.69e-08 prot_P35610 [extracellular] => cholesterol-ester-4,7,10,13,16-docosa [endoplasmic reticulum] + CoA [endoplasmic reticulum] | several | - | SOAT1 | -
(No1) | cholesterol-ester-4,7,10,13,16-docosa [endoplasmic reticulum] + H2O [endoplasmic reticulum] + 6.7022e-07 prot_P38571 [extracellular] => (4Z,7Z,10Z,13Z,16Z)-DPA [endoplasmic reticulum] + cholesterol [endoplasmic reticulum] + H+ [endoplasmic reticulum] | several | - | LIPA | -
(No1) | (11Z,14Z)-eicosadienoyl-CoA [endoplasmic reticulum] + cholesterol [endoplasmic reticulum] + 2.69e-08 prot_P35610 [extracellular] => cholesterol-ester-11,14-eicosa [endoplasmic reticulum] + CoA [endoplasmic reticulum] | several | - | SOAT1 | -
(No1) | cholesterol-ester-11,14-eicosa [endoplasmic reticulum] + H2O [endoplasmic reticulum] + 6.7022e-07 prot_P38571 [extracellular] => (11Z,14Z)-eicosadienoic acid [endoplasmic reticulum] + cholesterol [endoplasmic reticulum] + H+ [endoplasmic reticulum] | several | - | LIPA | -
(No1) | (13Z,16Z)-docosadienoyl-CoA [endoplasmic reticulum] + cholesterol [endoplasmic reticulum] + 2.69e-08 prot_P35610 [extracellular] => cholesterol-ester-13,16-docosa [endoplasmic reticulum] + CoA [endoplasmic reticulum] | several | - | SOAT1 | -
(No1) | cholesterol-ester-13,16-docosa [endoplasmic reticulum] + H2O [endoplasmic reticulum] + 6.7022e-07 prot_P38571 [extracellular] => (13Z,16Z)-docosadienoic acid [endoplasmic reticulum] + cholesterol [endoplasmic reticulum] + H+ [endoplasmic reticulum] | several | - | LIPA | -
(No1) | 10,13,16-docosatrienoyl-CoA [endoplasmic reticulum] + cholesterol [endoplasmic reticulum] + 2.69e-08 prot_P35610 [extracellular] => cholesterol-ester-10,13,16-docosa [endoplasmic reticulum] + CoA [endoplasmic reticulum] | several | - | SOAT1 | -

Genes: LIPA, SOAT1

Subsystem: Formation and hydrolysis of cholesterol esters